AGORA 1.03 Bacteroides fragilis NCTC 9343: Starch and sucrose metabolism
Organism: Bacteroides fragilis NCTC 9343
22 reactions and 22 genes.

- 8 Water + starch, structure 1 (1,6-{7[1,4-Glc], 4[1,4-Glc]}) => 8 D-glucose + starch, structure 2 (1,6-{2[1,4-Glc], [1,4-Glc]}) in the extracellular space. Alpha-Amylase, Extracellular (Strch1 -> Strch2), no gene assigned.
- Water + starch, structure 2 (1,6-{2[1,4-Glc], [1,4-Glc]}) => D-glucose + Maltose in the extracellular space. Oligo-1, 6-Glucosidase (Strch2 ->Strch3), Extracellular, no gene assigned.
- glycogen, structure 2 (glycogenin-1,6-{7[1,4-Glc], 4[1,4-Glc]}) + 8 Water => 8 D-glucose + glycogen, structure 4 (glycogenin-1,6-{2[1,4-Glc], [1,4-Glc]}) in the extracellular space. Alpha-Amylase, Extracellular (Glygn2 -> Glygn4), no gene assigned.
- glycogen, structure 4 (glycogenin-1,6-{2[1,4-Glc], [1,4-Glc]}) + Water => D-glucose + glycogen, structure 5 (glycogenin-2[1,4-Glc]) in the extracellular space. Oligo-1, 6-Glucosidase (Glygn4 -> Glygn5), Extracellular, no gene assigned.
- glycogen, structure 5 (glycogenin-2[1,4-Glc]) + Water => Tyr-194 of apo-glycogenin protein (primer for glycogen synthesis) + Maltose in the extracellular space. Glucoamylase, Extracellular (Glygn5 -> Malt), no gene assigned.
- Amylopectin, 900 repeat units + 299 Water => 300 maltotriose in the extracellular space. Amylopectin hydrolysis, no gene assigned.
- amylose (n=300 repeat units, alpha-1,4-glc) + 199 Water => 100 D-glucose + 100 Maltose in the extracellular space. amylose hydrolysis by alpha-1,4-amylase, no gene assigned.
- cellobiose + Water => 2 D-glucose in the cytosol. 1,4-beta-D-Glucan glucohydrolase (EC 3.2.1.21, 3.2.1.74), encoded by 6666666.58860.peg.772 or 6666666.58860.peg.763 or 6666666.58860.peg.276 or 6666666.58860.peg.870 or 6666666.58860.peg.3010 or 6666666.58860.peg.3005.
- Water + alpha-Methyl-D-glucoside <=> D-glucose + methanol in the cytosol. beta-glucosidase (methyl-alpha-D-glucoside), encoded by 6666666.58860.peg.772 or 6666666.58860.peg.763 or 6666666.58860.peg.276 or 6666666.58860.peg.870 or 6666666.58860.peg.3010 or 6666666.58860.peg.3005.
- Water + beta-Methylglucoside <=> D-glucose + methanol in the cytosol. beta-glucosidase, encoded by 6666666.58860.peg.772 or 6666666.58860.peg.763 or 6666666.58860.peg.276 or 6666666.58860.peg.870 or 6666666.58860.peg.3010 or 6666666.58860.peg.3005.
- Maltose + hydrogenphosphate <=> beta D-Glucose 1-phosphate + D-glucose in the cytosol. Maltose phosphorylase, encoded by 6666666.58860.peg.3272 and 6666666.58860.peg.3272.
- hydrogenphosphate + Trehalose <=> beta D-Glucose 1-phosphate + D-glucose in the cytosol. alpha,alpha-Trehalose:orthophosphate beta-D-glucosyltransferase, encoded by 6666666.58860.peg.3272 and 6666666.58860.peg.3272.
- cellobiose + Water <=> 2 beta D-glucose in the cytosol. 1,4-beta-D-Glucan glucohydrolase, reversible, encoded by (6666666.58860.peg.772 or 6666666.58860.peg.763 or 6666666.58860.peg.276 or 6666666.58860.peg.870 or 6666666.58860.peg.3010 or 6666666.58860.peg.3005) or (6666666.58860.peg.338 or 6666666.58860.peg.4386 or 6666666.58860.peg.339).
- Glycogen + proton + hydrogenphosphate <=> D-Glucose 1-phosphate + glycogen(n-1) in the cytosol. Glycogen phosphorylase, encoded by 6666666.58860.peg.2830.
- CTP + D-Glucose 1-phosphate + proton <=> CDPglucose + Diphosphate in the cytosol. Glucose-1-phosphate cytidylyltransferase (EC 2.7.7.33), encoded by 6666666.58860.peg.2683.
- Water + maltotriose => D-glucose + Maltose in the cytosol. Maltodextrin Glucosidase (Maltotriose) (EC 3.2.1.20), no gene assigned.
- Maltose + maltotriose => D-glucose + Maltotetraose in the cytosol. Amylomaltase (maltotriose) (EC 2.4.1.25), encoded by 6666666.58860.peg.3792.
- Maltose + Maltotetraose => D-glucose + maltopentaose in the cytosol. Amylomaltase (maltotetraose) (EC 2.4.1.25), encoded by 6666666.58860.peg.3792.
- Maltose + maltopentaose => D-glucose + Maltohexaose in the cytosol. Amylomaltase (maltopentaose) (EC 2.4.1.25), encoded by 6666666.58860.peg.3792.
- Maltose + Maltohexaose => D-glucose + maltoheptaose in the cytosol. Amylomaltase (maltohexaose) (EC 2.4.1.25), encoded by 6666666.58860.peg.3792.
- Water + Maltose => 2 D-glucose in the cytosol. Alpha-Glucosidase (EC 3.2.1.20), encoded by (6666666.58860.peg.500 or 6666666.58860.peg.1306 or 6666666.58860.peg.3944 or 6666666.58860.peg.3451) or (6666666.58860.peg.1198 or 6666666.58860.peg.1068 or 6666666.58860.peg.1328).
- Acetyl-CoA + Maltose <=> Acetyl-maltose + Coenzyme A in the cytosol. maltose O-acetyltransferase (EC 2.3.1.79), encoded by 6666666.58860.peg.3446 or 6666666.58860.peg.3975.